AGORA2 Clostridium indolis DSM 755: Sulfur metabolism
Organism: Clostridium indolis DSM 755
4 reactions and 11 genes.

reaction | equation | compartment | EC | gene rule | PMID
SADT2: Sulfate adenyltransferase | ATP + GTP + H2O + sulfate → 5-adenylyl sulfate(2-) + GDP + phosphate + Diphosphate | cytosol | 2.7.7.4 | g.209340.CDS.1459 and g.209340.CDS.1450 | -
AMPSO3OX: AMP,sulfite:(FAD) oxidoreductase | AMP + FAD + 2 H+ + Sulfite ⇌ 5-adenylyl sulfate(2-) + FADH2 | cytosol | 1.8.99.2 | g.209340.CDS.1027 and g.209340.CDS.1722 | -
TRDRr: Thioredoxin reductase (EC 1.8.1.9) | H+ + NADPH + Oxidized thioredoxin ⇌ NADP+ + Reduced thioredoxin | cytosol | 1.8.1.9 | g.209340.CDS.1222 or g.209340.CDS.5338 or g.209340.CDS.1935 | -
TSULST: Thiosulfate thiol sulfurtransferase | 2 Reduced glutathione + thiosulfate(2-) ⇌ Oxidized glutathione + Hydrogen sulfide + Sulfite | cytosol | - | g.209340.CDS.1153 or g.209340.CDS.66 or g.209340.CDS.3175 or g.209340.CDS.688 | -